filtered-Reactions.tbl (DriesClose/Validation-PaRMMoSaHN): (aminomethyl)phosphonate degradation
Organism: an organism or community that the file does not name
6 reactions and 3 genes.

- H2O + PPi -> 2 Phosphate + H+ in the cytosol. diphosphate phosphohydrolase (EC 3.6.1.1), encoded by BCPNCO_10975. KEGG R00004; MetaNetX MNXR100808.
- H2O + Triphosphate -> PPi + Phosphate + H+ in the cytosol. Triphosphate phosphohydrolase (EC 3.6.1.1), encoded by BCPNCO_10975. KEGG R00138; MetaNetX MNXR103069.
- PRPP + Adenine -> PPi + H+ + AMP in the cytosol. AMP:diphosphate phospho-D-ribosyltransferase (EC 2.4.2.7), encoded by BCPNCO_11640 or BCPNCO_16360. KEGG R00190; MetaNetX MNXR95482.
- PRPP + Guanine -> PPi + H+ + GMP in the cytosol. GMP:diphosphate 5-phospho-alpha-D-ribosyltransferase (EC 2.4.2.7), encoded by BCPNCO_11640 or BCPNCO_16360. KEGG R01229; MetaNetX MNXR100409.
- PRPP + 5-Amino-4-imidazolecarboxyamide -> PPi + H+ + AICAR in the cytosol. 1-(5'-Phosphoribosyl)-5-amino-4-imidazolecarboxamide:pyrophosphate phosphoribosyltransferase (EC 2.4.2.7), encoded by BCPNCO_11640. KEGG R04378; MetaNetX MNXR95483.
- PPi + H+ + AICAR <-> PRPP + C04051 in the cytosol. adenine phosphoribosyltransferase (EC 2.4.2.7), encoded by BCPNCO_11640. KEGG R04378; MetaNetX MNXR95483.